One subsystem of Path2Models BMID000000140229, a genome-scale metabolic model of Corynebacterium diphtheriae (strain VA01): 8 reactions and 11 genes.
The model assigns no subsystems; reactions are grouped by the KEGG pathway of their KEGG reaction, so a group may be only a fragment of its pathway. Arrows are two-way because the pipeline did not curate directions.

1. Biotinyl-5'-AMP:apo-[carboxylase] ligase (AMP-forming), EC 6.3.4.10, 6.3.4.11, 6.3.4.15, 6.3.4.9
   H(+) + AMP + Holo-[carboxylase] ⇌ biotinyl-5'-AMP + Apo-[carboxylase]  (intracellular)
   Genes: CDVA01_0548
   KEGG R05145

2. biotin:CoA ligase (AMP-forming), EC 6.2.1.11, 6.3.4.10, 6.3.4.11, 6.3.4.15, 6.3.4.9
   H(+) + ATP + biotin ⇌ diphosphate(3-) + biotinyl-5'-AMP  (intracellular)
   Genes: CDVA01_0548
   KEGG R01074

3. 6-Carboxyhyxanoate:CoA ligase (AMP-forming), EC 6.2.1.14
   diphosphate(3-) + AMP + pimeloyl-CoA(5-) ⇌ CoA + pimelate(2-) + ATP  (intracellular)
   Genes: MetaCyc_GHYD_1301_MONOMER
   KEGG R03209

4. dethiobiotin:sulfur sulfurtransferase, EC 2.8.1.6
   2 H(+) + dethiobiotin(1-) + 2 S-adenosyl-L-methionine + 2 e(-) + a sulfur acceptor ⇌ biotin + 2 5'-deoxyadenosine + 2 L-methionine zwitterion  (intracellular)
   Genes: CDVA01_0069 or CDVA01_0997
   KEGG R01078

5. 7,8-Diaminononanoate:carbon-dioxide cyclo-ligase, EC 6.3.3.3
   3 H(+) + dethiobiotin(1-) + ADP + phosphate ⇌ 7,8-diaminononanoate cation + CO(2) + ATP  (intracellular)
   Genes: CDVA01_1060 or CDVA01_1063 or MetaCyc_GHYD_1093_MONOMER or MetaCyc_GHYD_1096_MONOMER
   KEGG R03182

6. 6-Carboxyhexanoyl-CoA:L-alanine C-carboxyhexanoyltransferase (decarboxylating), EC 2.3.1.47
   H(+) + L-alanine zwitterion + pimeloyl-CoA(5-) ⇌ 8-amino-7-oxononanoic acid zwitterion + CoA + CO(2)  (intracellular)
   Genes: CDVA01_1267
   KEGG R03210

7. S-Adenosyl-L-methionine:8-amino-7-oxononanoate aminotransferase, EC 2.6.1.62
   8-amino-7-oxononanoic acid zwitterion + S-adenosyl-L-methionine ⇌ 7,8-diaminononanoate cation + S-adenosyl-4-methylthio-2-oxobutanoate  (intracellular)
   Genes: CDVA01_1062 or MetaCyc_GHYD_1095_MONOMER
   KEGG R03231

8. RXN-11484.c, EC 2.3.1.47
   8-amino-7-oxononanoic acid zwitterion + CO(2) + holo-[acyl-carrier protein] ⇌ Pimelyl-[acyl-carrier protein] + L-alanine zwitterion  (intracellular)
   Genes: CDVA01_1267
   KEGG R10124

Subsystem: Biotin metabolism